Path2Models BMID000000142466: Carbon fixation in photosynthetic organisms
Organism: Staphylococcus aureus (strain 04-02981)
15 reactions and 15 genes.
The model assigns no subsystems; reactions are grouped by the KEGG pathway of their KEGG reaction, so a group may be only a fragment of its pathway. Arrows are two-way because the pipeline did not curate directions.

1. D-fructose-1,6-bisphosphate D-glyceraldehyde-3-phosphate-lyase (glycerone-phosphate-forming), EC 4.1.2.13
   D-fructofuranose 1,6-bisphosphate(4-) <=> D-glyceraldehyde 3-phosphate + glycerone phosphate  (intracellular)
   Genes: SA2981_2065 or SA2981_2544

2. D-glyceraldehyde-3-phosphate:NAD+ oxidoreductase (phosphorylating), EC 1.2.1.12, 1.2.1.13, 1.2.1.59
   H(+) + NADH(2-) + 3-phosphonato-D-glyceroyl phosphate(4-) <=> D-glyceraldehyde 3-phosphate + NAD(+) + phosphate  (intracellular)
   Genes: SA2981_0750 or SA2981_1646

3. D-glyceraldehyde-3-phosphate aldose-ketose-isomerase, EC 5.3.1.1
   glycerone phosphate <=> D-glyceraldehyde 3-phosphate  (intracellular)
   Genes: SA2981_0752

4. Sedoheptulose-7-phosphate:D-glyceraldehyde-3-phosphate glycolaldehyde transferase, EC 2.2.1.1
   sedoheptulose 7-phosphate(2-) + D-glyceraldehyde 3-phosphate <=> D-xylulose 5-phosphate(2-) + D-ribose 5-phosphate  (intracellular)
   Genes: SA2981_1297

5. D-ribose-5-phosphate aldose-ketose-isomerase, EC 5.3.1.20, 5.3.1.6
   D-ribulose 5-phosphate(2-) <=> D-ribose 5-phosphate  (intracellular)
   Genes: SA2981_2275

6. D-Ribulose-5-phosphate 3-epimerase, EC 5.1.3.1
   D-xylulose 5-phosphate(2-) <=> D-ribulose 5-phosphate(2-)  (intracellular)
   Genes: SA2981_1180

7. D-Fructose 6-phosphate:D-glyceraldehyde-3-phosphate glycolaldehyde transferase, EC 2.2.1.1
   D-xylulose 5-phosphate(2-) + D-erythrose 4-phosphate(2-) <=> D-glyceraldehyde 3-phosphate + beta-D-fructofuranose 6-phosphate(2-)  (intracellular)
   Genes: SA2981_1297

8. D-glyceraldehyde-3-phosphate:NADP+ oxidoreductase (phosphorylating), EC 1.2.1.13, 1.2.1.59
   H(+) + 3-phosphonato-D-glyceroyl phosphate(4-) + NADPH <=> NADP(+) + D-glyceraldehyde 3-phosphate + phosphate  (intracellular)
   Genes: SA2981_0750 or SA2981_1646

9. D-Fructose-1,6-bisphosphate 1-phosphohydrolase, EC 3.1.3.11
   H2O + D-fructofuranose 1,6-bisphosphate(4-) <=> beta-D-fructofuranose 6-phosphate(2-) + phosphate  (intracellular)
   Genes: SA2981_2452 or SA2981_1657

10. (S)-malate:NAD+ oxidoreductase (decarboxylating), EC 1.1.1.38, 1.1.1.39, 1.1.1.40, 4.1.1.3
   NAD(+) + (S)-malate <=> NADH(2-) + CO(2) + pyruvate  (intracellular)
   Genes: SA2981_1660

11. ATP:oxaloacetate carboxy-lyase (transphosphorylating;phosphoenolpyruvate-forming), EC 4.1.1.49
   CO(2) + ADP + phosphoenolpyruvate <=> ATP + oxaloacetate  (intracellular)
   Genes: SA2981_1746

12. phosphate:oxaloacetate carboxy-lyase (adding phosphate;phosphoenolpyruvate-forming), EC 4.1.1.31
   H(+) + oxaloacetate + phosphate <=> CO(2) + H2O + phosphoenolpyruvate  (intracellular)
   Genes: SA2981_1746

13. L-Alanine:2-oxoglutarate aminotransferase, EC 2.6.1.2
   pyruvate + L-glutamate <=> 2-oxoglutarate + L-alanine zwitterion  (intracellular)
   Genes: SA2981_1394 or SA2981_1667

14. Sedoheptulose 1,7-bisphosphate D-glyceraldehyde-3-phosphate-lyase, EC 4.1.2.-, 4.1.2.13
   D-erythrose 4-phosphate(2-) + glycerone phosphate <=> sedoheptulose 1,7-bisphosphate(4-)  (intracellular)
   Genes: SA2981_2065 or SA2981_2544

15. ATP:3-phospho-D-glycerate 1-phosphotransferase, EC 2.7.2.3
   3-phosphonato-D-glyceroyl phosphate(4-) + ADP <=> 3-phospho-D-glycerate + ATP  (intracellular)
   Genes: SA2981_0751